Arthrobacter_CORRECTED (javiersolerasanchez/TFG_MicrobialCommunity): Inositol phosphate metabolism
Organism: an organism or community that the file does not name
9 reactions and 5 genes.
The model file names no subsystems; reactions are grouped by the subsystem or pathway that their identifiers have in BiGG, VMH, KEGG or MetaCyc, so a group may be only a fragment of its pathway.

1. myo-Inositol 4-phosphate phosphahydrolase (rxn00882_c0), EC 3.1.3.25
   H2O + Inositol 4-phosphate <-> Phosphate + H+ + L-Inositol  (cytosol_0)
   Genes: kb|g.684.peg.761

2. Reaction Added from: gene association: original name:ATP:1D-myo-inositol 1,3,4,5,6-pentakisphosphate 2-phosphotransferase added from:Arthrobacter_aurescens_TC1_SEED_model (rxn03519), EC 2.7.1.158
   ADP [cytosol_0] + Phytate [cytosol] <-> ATP [cytosol_0] + Inositol 1,3,4,5,6-pentakisphosphate [cytosol]

3. Reaction Added from: gene association: original name:ATP:5-dehydro-2-deoxy-D-gluconate 6-phosphotransferase added from:Arthrobacter_aurescens_TC1_SEED_model (rxn03023), EC 2.7.1.92
   ATP [cytosol_0] + 5-Dehydro-2-deoxy-D-gluconate [cytosol] <-> ADP [cytosol_0] + DKHP [cytosol_0]

4. 5-Dehydro-2-deoxy-D-glyconate-6-phosphate (rxn01176_c0), EC 4.1.2.29
   DKHP <-> Glycerone-phosphate + 3-Oxopropanoate  (cytosol_0)
   Genes: kb|g.684.peg.1808

5. Reaction Added from: gene association: original name:1-Phosphatidyl-D-myo-inositol inositolphosphohydrolase added from:Arthrobacter_aurescens_TC1_SEED_model (rxn06362), EC 3.1.4.3, 4.6.1.13
   H2O [cytosol_0] + 1-Phosphatidyl-myo-inositol [cytosol] -> Inositol 1-phosphate [cytosol_0] + 1,2-Diacyl-sn-glycerol [cytosol]

6. myo-Inositol 1-phosphate phosphahydrolase (rxn00881_c0), EC 3.1.3.25
   H2O + Inositol 1-phosphate -> Phosphate + H+ + L-Inositol  (cytosol_0)
   Genes: kb|g.684.peg.761

7. 2,4,6/3,5-Pentahydroxycyclohexanone hydro-lyase (rxn02007_c0), EC 4.2.1.44
   2-Inosose -> H2O + DKDI  (cytosol_0)
   Genes: kb|g.684.peg.1568

8. rxn12147 (rxn12147_c0), EC 3.7.1.-, 3.7.1.22
   H2O + DKDI <-> H+ + 5-Deoxy glucuronic acid  (cytosol_0)
   Genes: kb|g.684.peg.1644

9. rxn12146 (rxn12146_c0), EC 5.3.1.-
   5-Deoxy glucuronic acid <-> DKH  (cytosol_0)
   Genes: kb|g.684.peg.1213